Lactobacillus acidophilus strain KLDS 1.0901 (Tjmoutinho/Lactobacillus): Sphingolipid metabolism
Organism: Lactobacillus acidophilus
4 reactions and 4 genes.
The model file names no subsystems; reactions are grouped by the subsystem or pathway that their identifiers have in BiGG, VMH, KEGG or MetaCyc, so a group may be only a fragment of its pathway.

- H2O + LacCer <=> Galactose + Glucocerebroside in the cytosol. beta-D-Galactosyl-1,4-beta-D-glucosylceramide galactohydrolase (EC 3.2.1.23), encoded by 1579__SBML_DOT1SBML_DOT__peg_._559 or 1579__SBML_DOT1SBML_DOT__peg_._655.
- H2O + LacCer <=> beta D-Galactose + Glucocerebroside in the cytosol. beta-D-Galactosyl-1,4-beta-D-glucosylceramide galactohydrolase (EC 3.2.1.23), encoded by 1579__SBML_DOT1SBML_DOT__peg_._559 or 1579__SBML_DOT1SBML_DOT__peg_._655.
- H2O + Sphingomyelin <=> H+ + Ceramide + Phosphocholine in the cytosol. Sphingomyelin cholinephosphohydrolase (EC 3.1.4.12), encoded by 1579__SBML_DOT1SBML_DOT__peg_._1046.
- Neu5Ac + Cerebroside <=> H2O + GM4 in the cytosol. Acylneuraminyl hydrolase (EC 3.2.1.18), encoded by 1579__SBML_DOT1SBML_DOT__peg_._1108.

Genes: 1579__SBML_DOT1SBML_DOT__peg_._559, 1579__SBML_DOT1SBML_DOT__peg_._655, 1579__SBML_DOT1SBML_DOT__peg_._1046, 1579__SBML_DOT1SBML_DOT__peg_._1108